One subsystem of Path2Models BMID000000141262, a genome-scale metabolic model of Zymomonas mobilis subsp. mobilis (strain ATCC 31821 / ZM4 / CP4): 9 reactions and 9 genes.
The model assigns no subsystems; reactions are grouped by the KEGG pathway of their KEGG reaction, so a group may be only a fragment of its pathway. Arrows are two-way because the pipeline did not curate directions.

- 2 H(+) + 3 H2O + 3 NADP(+) + hydrogen selenide <=> 5 H(+) + selenous acid + 3 NADPH in the intracellular. Hydrogen selenide:NADP+ oxidoreductase (EC 1.8.1.2, 1.8.1.9), encoded by ZMO1142.
- H(+) + L-alanine zwitterion + an oxidized electron acceptor + hydrogen selenide <=> AH2 + L-selenocysteine zwitterion in the intracellular. L-selenocysteine selenide-lyase (L-alanine-forming) (EC 4.4.1.16), encoded by ZMO0427.
- 2 H(+) + selenic acid + ATP <=> 2 H(+) + diphosphate(3-) + adenosine 5'-phosphoselenate in the intracellular. ATP:selenate adenylyltransferase (EC 2.7.7.4), encoded by ZMO0004 or ZMO0005.
- diphosphate(3-) + AMP + Sem-tRNA(Met) <=> L-selenomethionine + ATP + tRNA(Met) in the intracellular. Selenomethionine:tRNAMet ligase (AMP-forming) (EC 6.1.1.10), encoded by ZMO1092.
- NH4(+) + 2-oxobutanoate + methylselenol <=> L-selenomethionine + H2O in the intracellular. Selenomethionine methanethiol-lyase (deaminating) (EC 4.4.1.1, 4.4.1.11), encoded by ZMO0676.
- 5 H(+) + L-selenomethionine + tetrahydropteroyltri-L-glutamate(4-) <=> 5 H(+) + selenohomocysteine + 5-methyltetrahydropteroyltri-L-glutamate(4-) in the intracellular. 5-methyltetrahydropteroyltri-L-glutamate:L-selenohomocysteine Se-methyltransferase (EC 2.1.1.13, 2.1.1.14), encoded by ZMO1000 or ZMO1745.
- 2 H(+) + NH4(+) + pyruvate + selenohomocysteine <=> 2 H(+) + L-selenocystathionine + H2O in the intracellular. Selenocystathionine L-homocysteine-lyase (deaminating) (EC 4.4.1.8), encoded by ZMO0327.
- H2O + Se-methyl-L-selenocysteine zwitterion <=> NH4(+) + pyruvate + methylselenol in the intracellular. Se-methyl-L-selenocysteine methaneselenol-lyase (deaminating; pyruvate-forming) (EC 4.4.1.16), encoded by ZMO0427.
- 2 H2O + 2 NADP(+) + methylselenol <=> 2 H(+) + Methylselenic acid + 2 NADPH in the intracellular. methaneselenol:NADP+ oxidoreductase (EC 1.8.1.9), encoded by ZMO1142.

Genes: ZMO1142, ZMO0676, ZMO1092, ZMO0427, ZMO0004, ZMO0005, ZMO0327, ZMO1000, ZMO1745

Subsystem: Selenocompound metabolism